O-Antigen nucleotide sugar biosynthesis - Paenibacillus sp. S25
KEGG pathway pasb00541
Organism: Paenibacillus sp. S25 (Prokaryotes > Bacteria > Bacilli > Paenibacillus)
Projected from a reference pathway through KEGG orthologs, so not all of it need apply to this organism.
Only part of this genome's gene assignments is listed here.
Class: Metabolism > Glycan biosynthesis and metabolism

Reactions:
* N-Acetyl-alpha-D-glucosamine 1-phosphate => UDP-N-acetyl-alpha-D-glucosamine. UTP + N-Acetyl-alpha-D-glucosamine 1-phosphate <=> Diphosphate + UDP-N-acetyl-alpha-D-glucosamine (R00416, EC 2.7.7.23). Catalysed by bifunctional UDP-N-acetylglucosamine pyrophosphorylase / glucosamine-1-phosphate N-acetyltransferase: glmU (KAI37_00037).
